GCA_036503815.1 (dienerlab/2026_strain_course): caffeine degradation III (bacteria, via demethylation)
Organism: an organism or community that the file does not name
10 reactions and 6 genes.

- H2O + NAD + HYXN ⇌ H+ + NADH + XAN in the cytosol. hypoxanthine:NAD+ oxidoreductase (EC 1.17.1.4), encoded by AP027764_1_3534 or AP027764_1_886 or AP027764_1_901.
- H2O + NAD + XAN ⇌ H+ + NADH + Urate in the cytosol. xanthine:NAD+ oxidoreductase (EC 1.17.1.4), encoded by (AP027764_1_3534 or AP027764_1_886 or AP027764_1_901) and AP027764_1_899 and AP027764_1_900.
- H2O + O2 + XAN → H2O2 + Urate in the cytosol. Xanthine:oxygen oxidoreductase (EC 1.17.3.2), encoded by AP027764_1_3533.
- H2O + O2 + HYXN → H2O2 + XAN in the cytosol. Hypoxanthine:oxygen oxidoreductase (EC 1.17.3.2), encoded by AP027764_1_3533.
- H2O + O2 + 1-Methylxanthine → H2O2 + 1-Methyluric acid in the cytosol. 1-methylxanthine:oxygen oxidoreductase (EC 1.17.3.2), encoded by AP027764_1_3533.
- H2O + O2 + Paraxanthine → H2O2 + 1,7-Dimethyluric acid in the cytosol. 1,7-dimethylxanthine:oxygen oxidoreductase (EC 1.17.3.2), encoded by AP027764_1_3533.
- H2O + O2 + Theobromine → H2O2 + 3,7-Dimethyluric acid in the cytosol. 3,7-dimethylxanthine:oxygen oxidoreductase (EC 1.17.3.2), encoded by AP027764_1_3533.
- H2O + O2 + 7-Methylxanthine → H2O2 + 7-Methyluric acid in the cytosol. 7-methylxanthine:oxygen oxidoreductase (EC 1.17.3.2), encoded by AP027764_1_3533.
- 2 H2O + 2 O2 + Mercaptopurine → 2 H2O2 + 6-Thiourate in the cytosol. 6-mercaptopurin:oxygen oxidoreductase (EC 1.17.3.2), encoded by AP027764_1_3533.
- H2O + H+ + O2 + 4-Imidazolone-5-propanoate → H2O2 + Hydantoin-propionate in the cytosol. 4-imidazolone-5-propanoate:oxygen oxidoreductase (EC 1.17.3.2), encoded by AP027764_1_3533.